Butanoate metabolism in Lactobacillus casei ATCC 334
Subsystem of AGORA2 Lactobacillus casei ATCC 334, a genome-scale metabolic model of Lactobacillus casei ATCC 334, version 2.01. It holds 4 reactions and 3 genes.
Reactions are grouped by the subsystem they have in other AGORA2 strains.

1. acetolactate decarboxylase, EC 4.1.1.5
   (S)-2-Acetolactate + proton => (R)-Acetoin + Carbon dioxide  (cytoplasm)
   Genes: 321967.8.peg.1800

2. Butyrate kinase, reversible, EC 2.7.2.7
   ATP + Butyrate <=> ADP + Butanoyl phosphate  (cytoplasm)
   Genes: 321967.8.peg.1406

3. succinate-semialdehyde dehydrogenase (NAD), reversible, EC 1.2.1.16, 1.2.1.24
   Water + Nicotinamide adenine dinucleotide + Succinic semialdehyde <=> 2 proton + Nicotinamide adenine dinucleotide - reduced + Succinate  (cytoplasm)
   Genes: 321967.8.peg.2224

4. succinate-semialdehyde dehydrogenase (NADP), reversible, EC 1.2.1.16
   Water + Nicotinamide adenine dinucleotide phosphate + Succinic semialdehyde <=> 2 proton + Nicotinamide adenine dinucleotide phosphate - reduced + Succinate  (cytoplasm)
   Genes: 321967.8.peg.2224

Genes: 321967.8.peg.1800, 321967.8.peg.1406, 321967.8.peg.2224